AGORA2 Streptococcus agalactiae CCUG 49100: Transport, extracellular (part 1 of 3)
Organism: Streptococcus agalactiae CCUG 49100
474 reactions and 126 genes.

reaction | equation | compartment | EC | gene rule | PMID
Transport of D-Glucuronate (in),1-hydroxy S-ibuprofen-glucuronide | 1-hydroxy S-ibuprofen-glucuronide [extracellular space] -> 1-hydroxy S-ibuprofen-glucuronide [cytosol] | several | - | 1105271.3.1939_58.peg | -
beta-glucuronidase reaction product export,1-hydroxy S-ibuprofen | 1-hydroxy S-ibuprofen [cytosol] -> 1-hydroxy S-ibuprofen [extracellular space] | several | - | - | -
transport of D-Glucuronate 1-OH-midazolam-glucuronide | 1-OH-midazolam-glucuronide [extracellular space] -> 1-OH-midazolam-glucuronide [cytosol] | several | - | 1105271.3.1939_58.peg | -
beta-glucuronidase reaction product export 1-OH-midazolam | 1-OH-midazolam [cytosol] -> 1-OH-midazolam [extracellular space] | several | - | - | -
transport of D-Glucuronate 2-hydroxy-atorvastatin-acyl-glucuronide | 2-hydroxy-atorvastatin-acyl-glucuronide [extracellular space] -> 2-hydroxy-atorvastatin-acyl-glucuronide [cytosol] | several | - | 1105271.3.1939_58.peg | -
beta-glucuronidase reaction product export 2-hydroxy-atorvastatin-acid / ortho-hydroxy-atorvastatin acid | 2-hydroxy-atorvastatin-acid / ortho-hydroxy-atorvastatin acid [cytosol] -> 2-hydroxy-atorvastatin-acid / ortho-hydroxy-atorvastatin acid [extracellular space] | several | - | - | -
transport of D-Glucuronate 2-hydroxy-atorvastatin-lactone-glucuronide | 2-hydroxy-atorvastatin-lactone-glucuronide [extracellular space] -> 2-hydroxy-atorvastatin-lactone-glucuronide [cytosol] | several | - | 1105271.3.1939_58.peg | -
beta-glucuronidase reaction product export 2-hydroxy-atorvastatin-lactone / ortho-hydroxy-atorvastatin lactone | 2-hydroxy-atorvastatin-lactone / ortho-hydroxy-atorvastatin lactone [cytosol] -> 2-hydroxy-atorvastatin-lactone / ortho-hydroxy-atorvastatin lactone [extracellular space] | several | - | - | -
Transport of D-Glucuronate (in),2-hydroxy S-ibuprofen-glucuronide | 2-hydroxy S-ibuprofen-glucuronide [extracellular space] -> 2-hydroxy S-ibuprofen-glucuronide [cytosol] | several | - | 1105271.3.1939_58.peg | -
beta-glucuronidase reaction product export,2-hydroxy-S-ibuprofen | 2-hydroxy-S-ibuprofen [cytosol] -> 2-hydroxy-S-ibuprofen [extracellular space] | several | - | - | -
transport of D-Glucuronate 2-Hydroxy Carbamazepine Glucuronide | 2-Hydroxy Carbamazepine Glucuronide [extracellular space] -> 2-Hydroxy Carbamazepine Glucuronide [cytosol] | several | - | 1105271.3.1939_58.peg | -
beta-glucuronidase reaction product export 2-Hydroxycarbamazepine | 2-Hydroxycarbamazepine [cytosol] -> 2-Hydroxycarbamazepine [extracellular space] | several | - | - | -
transport of D-Glucuronate 2-Hydroxymetronidazole Glucuronide | 2-Hydroxymetronidazole Glucuronide [extracellular space] -> 2-Hydroxymetronidazole Glucuronide [cytosol] | several | - | 1105271.3.1939_58.peg | -
beta-glucuronidase reaction product export 2-Hydroxymetronidazole | 2-Hydroxymetronidazole [cytosol] -> 2-Hydroxymetronidazole [extracellular space] | several | - | - | -
Transport of D-Glucuronate (in),3-hydroxy S-ibuprofen-glucuronide | 3-hydroxy S-ibuprofen-glucuronide [extracellular space] -> 3-hydroxy S-ibuprofen-glucuronide [cytosol] | several | - | 1105271.3.1939_58.peg | -
beta-glucuronidase reaction product export,3-hydroxy S-ibuprofen | 3-hydroxy S-ibuprofen [cytosol] -> 3-hydroxy S-ibuprofen [extracellular space] | several | - | - | -
beta-glucuronidase reaction product export 3-methoxy-acetaminophen | 3-methoxy-acetaminophen [cytosol] -> 3-methoxy-acetaminophen [extracellular space] | several | - | - | -
transport of D-Glucuronate 3-Hydroxy Carbamazepine Glucuronide | 3-Hydroxy Carbamazepine Glucuronide [extracellular space] -> 3-Hydroxy Carbamazepine Glucuronide [cytosol] | several | - | 1105271.3.1939_58.peg | -
beta-glucuronidase reaction product export 3-Hydroxycarbamazepine | 3-Hydroxycarbamazepine [cytosol] -> 3-Hydroxycarbamazepine [extracellular space] | several | - | - | -
transport of D-Glucuronate 3-Hydroxydesloratadine Glucuronide | 3-Hydroxydesloratadine Glucuronide [extracellular space] -> 3-Hydroxydesloratadine Glucuronide [cytosol] | several | - | 1105271.3.1939_58.peg | -
beta-glucuronidase reaction product export 3-Hydroxydesloratadine | 3-Hydroxydesloratadine [cytosol] -> 3-Hydroxydesloratadine [extracellular space] | several | - | - | -
transport of D-Glucuronate 3-Hydroxy N-Desethylamiodarone Glucuronide (3-Hydroxy_MDEA_Glc) (M15) | 3-Hydroxy N-Desethylamiodarone Glucuronide (3-Hydroxy_MDEA_Glc) (M15) [extracellular space] -> 3-Hydroxy N-Desethylamiodarone Glucuronide (3-Hydroxy_MDEA_Glc) (M15) [cytosol] | several | - | 1105271.3.1939_58.peg | -
beta-glucuronidase reaction product export 3-Hydroxy N-Desethylamiodarone (3-Hydroxy_MDEA) (M8) | 3-Hydroxy N-Desethylamiodarone (3-Hydroxy_MDEA) (M8) [cytosol] -> 3-Hydroxy N-Desethylamiodarone (3-Hydroxy_MDEA) (M8) [extracellular space] | several | - | - | -
transport of D-Glucuronate 3-Hydroxymorphinan O-Glucuronide | 3-Hydroxymorphinan O-Glucuronide [extracellular space] -> 3-Hydroxymorphinan O-Glucuronide [cytosol] | several | - | 1105271.3.1939_58.peg | -
beta-glucuronidase reaction product export 3-Hydroxymorphinan | 3-Hydroxymorphinan [cytosol] -> 3-Hydroxymorphinan [extracellular space] | several | - | - | -
transport of D-Glucuronate 4-Dehydroxytempol 1-O-Glucuronide | 4-Dehydroxytempol 1-O-Glucuronide [extracellular space] -> 4-Dehydroxytempol 1-O-Glucuronide [cytosol] | several | - | 1105271.3.1939_58.peg | -
beta-glucuronidase reaction product export 4-Dehydroxytempol | 4-Dehydroxytempol [cytosol] -> 4-Dehydroxytempol [extracellular space] | several | - | - | -
transport of D-Glucuronate 4-OH-midazolam-glucuronide | 4-OH-midazolam-glucuronide [extracellular space] -> 4-OH-midazolam-glucuronide [cytosol] | several | - | 1105271.3.1939_58.peg | -
beta-glucuronidase reaction product export 4-OH-midazolam | 4-OH-midazolam [cytosol] -> 4-OH-midazolam [extracellular space] | several | - | - | -
transport of D-Glucuronate 4-Hydroxydiclofenac Glucuronide | 4-Hydroxydiclofenac Glucuronide [extracellular space] -> 4-Hydroxydiclofenac Glucuronide [cytosol] | several | - | 1105271.3.1939_58.peg | -
beta-glucuronidase reaction product export 4-Hydroxydiclofenac | 4-Hydroxydiclofenac [cytosol] -> 4-Hydroxydiclofenac [extracellular space] | several | - | - | -
transport of D-Glucuronate 4-Hydroxybenzyl Ketoprofen Glucuronide | 4-Hydroxybenzyl Ketoprofen Glucuronide [extracellular space] -> 4-Hydroxybenzyl Ketoprofen Glucuronide [cytosol] | several | - | 1105271.3.1939_58.peg | -
beta-glucuronidase reaction product export 4-Hydroxybenzyl Ketoprofen | 4-Hydroxybenzyl Ketoprofen [cytosol] -> 4-Hydroxybenzyl Ketoprofen [extracellular space] | several | - | - | -
transport of D-Glucuronate 4-Hydroxy Levamisole Glucuronide | 4-Hydroxy Levamisole Glucuronide [extracellular space] -> 4-Hydroxy Levamisole Glucuronide [cytosol] | several | - | 1105271.3.1939_58.peg | -
beta-glucuronidase reaction product export 4-Hydroxy Levamisole (M1) | 4-Hydroxy Levamisole (M1) [cytosol] -> 4-Hydroxy Levamisole (M1) [extracellular space] | several | - | - | -
transport of D-Glucuronate 4-Hydroxymethamphetamine Glucuronide | 4-Hydroxymethamphetamine Glucuronide [extracellular space] -> 4-Hydroxymethamphetamine Glucuronide [cytosol] | several | - | 1105271.3.1939_58.peg | -
beta-glucuronidase reaction product export 4-Hydroxymethamphetamine | 4-Hydroxymethamphetamine [cytosol] -> 4-Hydroxymethamphetamine [extracellular space] | several | - | - | -
transport of D-Glucuronate 4-Hydroxypropranolol Glucuronide | 4-Hydroxypropranolol Glucuronide [extracellular space] -> 4-Hydroxypropranolol Glucuronide [cytosol] | several | - | 1105271.3.1939_58.peg | -
beta-glucuronidase reaction product export 4-Hydroxypropanolol | 4-Hydroxypropanolol [cytosol] -> 4-Hydroxypropanolol [extracellular space] | several | - | - | -
transport of D-Glucuronate 4-Hydroxy Triazolam Glucuronide | 4-Hydroxy Triazolam Glucuronide [extracellular space] -> 4-Hydroxy Triazolam Glucuronide [cytosol] | several | - | 1105271.3.1939_58.peg | -
beta-glucuronidase reaction product export 4-Hydroxytriazolam | 4-Hydroxytriazolam [cytosol] -> 4-Hydroxytriazolam [extracellular space] | several | - | - | -
transport of D-Glucuronate 4-Hydroxyvoriconazole Glucuronide | 4-Hydroxyvoriconazole Glucuronide [extracellular space] -> 4-Hydroxyvoriconazole Glucuronide [cytosol] | several | - | 1105271.3.1939_58.peg | -
beta-glucuronidase reaction product export 4-Hydroxyvoriconazole | 4-Hydroxyvoriconazole [cytosol] -> 4-Hydroxyvoriconazole [extracellular space] | several | - | - | -
transport of D-Glucuronate 5-hydroxy-fluvastatin-glucuronide | 5-hydroxy-fluvastatin-glucuronide [extracellular space] -> 5-hydroxy-fluvastatin-glucuronide [cytosol] | several | - | 1105271.3.1939_58.peg | -
beta-glucuronidase reaction product export 5-hydroxy-fluvastatin | 5-hydroxy-fluvastatin [cytosol] -> 5-hydroxy-fluvastatin [extracellular space] | several | - | - | -
transport of D-Glucuronate 5-Hydroxy-Sulfapyridine-O-Glucuronide | 5-Hydroxy-Sulfapyridine-O-Glucuronide [extracellular space] -> 5-Hydroxy-Sulfapyridine-O-Glucuronide [cytosol] | several | - | 1105271.3.1939_58.peg | -
beta-glucuronidase reaction product export 5-Hydroxy-Sulfapyridine | 5-Hydroxy-Sulfapyridine [cytosol] -> 5-Hydroxy-Sulfapyridine [extracellular space] | several | - | - | -
transport of D-Glucuronate 6-beta-OH-gliclazide-glucuronide | 6-beta-OH-gliclazide-glucuronide [extracellular space] -> 6-beta-OH-gliclazide-glucuronide [cytosol] | several | - | 1105271.3.1939_58.peg | -
beta-glucuronidase reaction product export 6-beta-OH-gliclazide | 6-beta-OH-gliclazide [cytosol] -> 6-beta-OH-gliclazide [extracellular space] | several | - | - | -
transport of D-Glucuronate 6-hydroxy-fluvastatin-glucuronide | 6-hydroxy-fluvastatin-glucuronide [extracellular space] -> 6-hydroxy-fluvastatin-glucuronide [cytosol] | several | - | 1105271.3.1939_58.peg | -
beta-glucuronidase reaction product export 6-hydroxy-fluvastatin | 6-hydroxy-fluvastatin [cytosol] -> 6-hydroxy-fluvastatin [extracellular space] | several | - | - | -
Transport of D-Glucuronate (in),7-beta-OH-gliclazide-glucuronide | 7-beta-OH-gliclazide-glucuronide [extracellular space] -> 7-beta-OH-gliclazide-glucuronide [cytosol] | several | - | 1105271.3.1939_58.peg | -
beta-glucuronidase reaction product export,7-beta-OH-gliclazide | 7-beta-OH-gliclazide [cytosol] -> 7-beta-OH-gliclazide [extracellular space] | several | - | - | -
transport of D-Glucuronate 7-hydroxy-Efavirenz Glucuronide | 7-hydroxy-Efavirenz Glucuronide [extracellular space] -> 7-hydroxy-Efavirenz Glucuronide [cytosol] | several | - | 1105271.3.1939_58.peg | -
beta-glucuronidase reaction product export 7-hydroxy-Efavirenz | 7-hydroxy-Efavirenz [cytosol] -> 7-hydroxy-Efavirenz [extracellular space] | several | - | - | -
transport of D-Glucuronate 8 14-Dihydroxyefavirenz Glucuronide | 8,14-Dihydroxyefavirenz Glucuronide [extracellular space] -> 8,14-Dihydroxyefavirenz Glucuronide [cytosol] | several | - | 1105271.3.1939_58.peg | -
beta-glucuronidase reaction product export 8 14-Dihydroxyefavirenz | 8,14-Dihydroxyefavirenz [cytosol] -> 8,14-Dihydroxyefavirenz [extracellular space] | several | - | - | -
transport of D-Glucuronate 8-hydroxy-Efavirenz Glucuronide | 8-hydroxy-Efavirenz Glucuronide [extracellular space] -> 8-hydroxy-Efavirenz Glucuronide [cytosol] | several | - | 1105271.3.1939_58.peg | -
beta-glucuronidase reaction product export 8-hydroxy-Efavirenz | 8-hydroxy-Efavirenz [cytosol] -> 8-hydroxy-Efavirenz [extracellular space] | several | - | - | -
Acetaldehyde Reversible Transport | Acetaldehyde [extracellular space] <-> Acetaldehyde [cytosol] | several | - | - | -
N-acetylglucosamine transport via proton symport irreversible | N-acetyl-D-glucosamine [extracellular space] + H+ [extracellular space] -> N-acetyl-D-glucosamine [cytosol] + H+ [cytosol] | several | - | - | -
N-Acetyl-D-glucosamine transport via PEP:Pyr PTS | N-acetyl-D-glucosamine [extracellular space] + Phosphoenolpyruvate [cytosol] -> N-acetyl-D-glucosamine 6-phosphate(2-) [cytosol] + Pyruvate [cytosol] | several | 2.7.1.69 | SAG0080_RS112315 and unknown genes | -
transport of D-Glucuronate Acetaminophen glucuronide | Acetaminophen glucuronide [extracellular space] -> Acetaminophen glucuronide [cytosol] | several | - | 1105271.3.1939_58.peg | -
transport of D-Glucuronate Acetaminophen Glucuronide | Acetaminophen Glucuronide [extracellular space] -> Acetaminophen Glucuronide [cytosol] | several | - | 1105271.3.1939_58.peg | -
beta-glucuronidase reaction product export Acetaminophen | acetaminophen/ paracetamol [cytosol] -> acetaminophen/ paracetamol [extracellular space] | several | - | - | -
N-acetylneuraminic acid uptake via ABC transporter | N-acetylneuraminate [extracellular space] + ATP [cytosol] + H2O [cytosol] -> N-acetylneuraminate [cytosol] + ADP [cytosol] + H+ [cytosol] + phosphate [cytosol] | several | - | - | -
R acetoin diffusion | (R)-Acetoin [extracellular space] <-> (R)-Acetoin [cytosol] | several | - | - | -
transport of D-Glucuronate Acetyl 4-Aminobenzoylglycine Glucuronide | Acetyl 4-Aminobenzoylglycine Glucuronide [extracellular space] -> Acetyl 4-Aminobenzoylglycine Glucuronide [cytosol] | several | - | 1105271.3.1939_58.peg | -
beta-glucuronidase reaction product export Acetyl 4-Aminobenzoylglycine | Acetyl 4-Aminobenzoylglycine [cytosol] -> Acetyl 4-Aminobenzoylglycine [extracellular space] | several | - | - | -
acetate transporter | Acetate [extracellular space] <-> Acetate [cytosol] | several | - | - | -
Adenosylcobalamin transport via ABC system | Adenosylcobalamin [extracellular space] + ATP [cytosol] + H2O [cytosol] -> Adenosylcobalamin [cytosol] + ADP [cytosol] + H+ [cytosol] + phosphate [cytosol] | several | - | 1105271.3.1879_58.peg | -
L-alanyl-L-aspartate transport via ABC system | L-alanyl-L-aspartate [extracellular space] + ATP [cytosol] + H2O [cytosol] -> ADP [cytosol] + L-alanyl-L-aspartate [cytosol] + H+ [cytosol] + phosphate [cytosol] | several | - | SAG0080_RS120245 or (SAG0080_RS120235 or SAG0080_RS118465) or (SAG0080_RS120240 or SAG0080_RS118470) or (SAG0080_RS120225 or SAG0080_RS111335) | -
L-alanyl-L-glutamine transport via ABC system | L-alanyl-L-glutamine [extracellular space] + ATP [cytosol] + H2O [cytosol] -> ADP [cytosol] + L-alanyl-L-glutamine [cytosol] + H+ [cytosol] + phosphate [cytosol] | several | - | SAG0080_RS120245 or (SAG0080_RS118465 or SAG0080_RS120235) or (SAG0080_RS120240 or SAG0080_RS118470) or (SAG0080_RS111335 or SAG0080_RS120225) | -
L-alanyl-L-glutamate transport via ABC system | L-alanyl-L-glutamate [extracellular space] + ATP [cytosol] + H2O [cytosol] -> ADP [cytosol] + L-alanyl-L-glutamate [cytosol] + H+ [cytosol] + phosphate [cytosol] | several | - | SAG0080_RS120245 or (SAG0080_RS120235 or SAG0080_RS118465) or (SAG0080_RS120240 or SAG0080_RS118470) or (SAG0080_RS111335 or SAG0080_RS120225) | -
L-alanylglycine transport via ABC system | L-alanylglycine [extracellular space] + ATP [cytosol] + H2O [cytosol] -> ADP [cytosol] + L-alanylglycine [cytosol] + H+ [cytosol] + phosphate [cytosol] | several | - | SAG0080_RS120245 or (SAG0080_RS118465 or SAG0080_RS120235) or (SAG0080_RS118470 or SAG0080_RS120240) or (SAG0080_RS111335 or SAG0080_RS120225) | -
L-alanyl-L-histidine transport via ABC system | L-alanyl-L-histidine [extracellular space] + ATP [cytosol] + H2O [cytosol] -> ADP [cytosol] + L-alanyl-L-histidine [cytosol] + H+ [cytosol] + phosphate [cytosol] | several | - | SAG0080_RS120245 or (SAG0080_RS118465 or SAG0080_RS120235) or (SAG0080_RS118470 or SAG0080_RS120240) or (SAG0080_RS120225 or SAG0080_RS111335) | -
L-alanyl-L-leucine transport via ABC system | L-alanyl-L-leucine [extracellular space] + ATP [cytosol] + H2O [cytosol] -> ADP [cytosol] + L-alanyl-L-leucine [cytosol] + H+ [cytosol] + phosphate [cytosol] | several | - | SAG0080_RS120245 or (SAG0080_RS120235 or SAG0080_RS118465) or (SAG0080_RS120240 or SAG0080_RS118470) or (SAG0080_RS120225 or SAG0080_RS111335) | -
L-alanyl-L-threonine transport via ABC system | L-alanyl-L-threonine [extracellular space] + ATP [cytosol] + H2O [cytosol] -> ADP [cytosol] + L-alanyl-L-threonine [cytosol] + H+ [cytosol] + phosphate [cytosol] | several | - | SAG0080_RS120245 or (SAG0080_RS120235 or SAG0080_RS118465) or (SAG0080_RS118470 or SAG0080_RS120240) or (SAG0080_RS111335 or SAG0080_RS120225) | -
L-Alanine Reversible Transport via Proton Symport | L-alanine [extracellular space] + H+ [extracellular space] <-> L-alanine [cytosol] + H+ [cytosol] | several | - | - | -
transport of D-Glucuronate 4-Hydroxyalprazolam Glucuronide | 4-Hydroxyalprazolam Glucuronide [extracellular space] -> 4-Hydroxyalprazolam Glucuronide [cytosol] | several | - | 1105271.3.1939_58.peg | -
beta-glucuronidase reaction product export 4-Hydroxyalprazolam | 4-Hydroxyalprazolam [cytosol] -> 4-Hydroxyalprazolam [extracellular space] | several | - | - | -
transport of D-Glucuronate Alpha-Hydroxyalprazolam Glucuronide | Alpha-Hydroxyalprazolam Glucuronide [extracellular space] -> Alpha-Hydroxyalprazolam Glucuronide [cytosol] | several | - | 1105271.3.1939_58.peg | -
beta-glucuronidase reaction product export Alpha-Hydroxyalprazolam | Alpha-Hydroxyalprazolam [cytosol] -> Alpha-Hydroxyalprazolam [extracellular space] | several | - | - | -
transport of D-Glucuronate Desmethylalfentanil Glucuronide (AM14 Glucuronide) | Desmethylalfentanil Glucuronide (AM14 Glucuronide) [extracellular space] -> Desmethylalfentanil Glucuronide (AM14 Glucuronide) [cytosol] | several | - | 1105271.3.1939_58.peg | -
beta-glucuronidase reaction product export Desmethylalfentanil (AM14) | Desmethylalfentanil (AM14) [cytosol] -> Desmethylalfentanil (AM14) [extracellular space] | several | - | - | -
beta-glucuronidase reaction product export AM1c (cyclosporine) | AM1c (cyclosporine) [cytosol] -> AM1c (cyclosporine) [extracellular space] | several | - | - | -
transport of D-Glucuronate AM1c-glucuronide (cyclosporine) | AM1c-glucuronide (cyclosporine) [extracellular space] -> AM1c-glucuronide (cyclosporine) [cytosol] | several | - | 1105271.3.1939_58.peg | -
transport of D-Glucuronate N-(4-Hydroxyphenyl)Propanamide Glucuronide (AM5 Glucuronide) | N-(4-Hydroxyphenyl)Propanamide Glucuronide (AM5 Glucuronide) [extracellular space] -> N-(4-Hydroxyphenyl)Propanamide Glucuronide (AM5 Glucuronide) [cytosol] | several | - | 1105271.3.1939_58.peg | -
beta-glucuronidase reaction product export N-(4-Hydroxyphenyl)Propanamide (AM5) | N-(4-Hydroxyphenyl)Propanamide (AM5) [cytosol] -> N-(4-Hydroxyphenyl)Propanamide (AM5) [extracellular space] | several | - | - | -
transport of D-Glucuronate Desmethylnoralfentanil Glucuronide (AM6 Glucuronide) | Desmethylnoralfentanil Glucuronide (AM6 Glucuronide) [extracellular space] -> Desmethylnoralfentanil Glucuronide (AM6 Glucuronide) [cytosol] | several | - | 1105271.3.1939_58.peg | -
beta-glucuronidase reaction product export Desmethylnoralfentanil (AM6) | Desmethylnoralfentanil (AM6) [cytosol] -> Desmethylnoralfentanil (AM6) [extracellular space] | several | - | - | -
transport of D-Glucuronate Carboxylamiodarone Glucuronide (M19) | Carboxylamiodarone Glucuronide (M19) [extracellular space] -> Carboxylamiodarone Glucuronide (M19) [cytosol] | several | - | 1105271.3.1939_58.peg | -
beta-glucuronidase reaction product export Carboxylamiodarone (M12) | Carboxylamiodarone (M12) [cytosol] -> Carboxylamiodarone (M12) [extracellular space] | several | - | - | -
transport of D-Glucuronate Amiodarone Glucuronide (M16) | Amiodarone Glucuronide (M16) [extracellular space] -> Amiodarone Glucuronide (M16) [cytosol] | several | - | 1105271.3.1939_58.peg | -
beta-glucuronidase reaction product export Amiodarone | Amiodarone [cytosol] -> Amiodarone [extracellular space] | several | - | - | -
transport of D-Glucuronate Amantadine M6 Glucuronide | Amantadine M6 Glucuronide [extracellular space] -> Amantadine M6 Glucuronide [cytosol] | several | - | 1105271.3.1939_58.peg | -
beta-glucuronidase reaction product export Oxidation Product Of M3 M6 | Oxidation Product Of M3 M6 [cytosol] -> Oxidation Product Of M3 M6 [extracellular space] | several | - | - | -
transport of D-Glucuronate 4-Aminobenzoylglycine Glucuronide | 4-Aminobenzoylglycine Glucuronide [extracellular space] -> 4-Aminobenzoylglycine Glucuronide [cytosol] | several | - | 1105271.3.1939_58.peg | -
beta-glucuronidase reaction product export 4-Aminobenzoylglycine | 4-Aminobenzoylglycine [cytosol] -> 4-Aminobenzoylglycine [extracellular space] | several | - | - | -
arbutin transport via PEP:Pyr PTS | Arbutin [extracellular space] + Phosphoenolpyruvate [cytosol] -> Arbutin 6-phosphate [cytosol] + Pyruvate [cytosol] | several | - | unknown gene and (SAG0080_RS114625 or SAG0080_RS112160) and SAG0080_RS112315 and (SAG0080_RS112160 or SAG0080_RS114625) and (SAG0080_RS112160 or SAG0080_RS114625) | -
L-arabinose transport via ABC system | L-arabinose [extracellular space] + ATP [cytosol] + H2O [cytosol] -> ADP [cytosol] + L-arabinose [cytosol] + H+ [cytosol] + phosphate [cytosol] | several | 3.6.3.17 | SAG0080_RS114185 | -
L-arginine transport via ABC system | L-arginine [extracellular space] + ATP [cytosol] + H2O [cytosol] -> ADP [cytosol] + L-arginine [cytosol] + H+ [cytosol] + phosphate [cytosol] | several | 3.6.3.21 | 1105271.3.184_30.peg | -
Y+Lat2 Utilized Transport | L-arginine [extracellular space] + Ornithine [cytosol] <-> L-arginine [cytosol] + Ornithine [extracellular space] | several | - | 1105271.3.863.peg or 1105271.3.926.peg | -
L arginine transport in via proton symport | L-arginine [extracellular space] + H+ [extracellular space] -> L-arginine [cytosol] + H+ [cytosol] | several | - | - | -
arsenobetaine transport in via ABC system | Arsenobetaine [extracellular space] + ATP [cytosol] + H2O [cytosol] -> ADP [cytosol] + Arsenobetaine [cytosol] + H+ [cytosol] + phosphate [cytosol] | several | - | SAG0080_RS117125 and SAG0080_RS117125 and SAG0080_RS117120 | -
arsenobetaine transport in via proton symport | Arsenobetaine [extracellular space] + H+ [extracellular space] <-> Arsenobetaine [cytosol] + H+ [cytosol] | several | - | SAG0080_RS113115 | -
L-asparagine reversible transport via proton symport | L-asparagine [extracellular space] + H+ [extracellular space] <-> L-asparagine [cytosol] + H+ [cytosol] | several | - | - | -
L-aspartate reversible transport via proton symport | L-aspartate [extracellular space] + H+ [extracellular space] <-> L-aspartate [cytosol] + H+ [cytosol] | several | - | - | -
beta-glucuronidase reaction product export atorvastatin-acid | atorvastatin-acid [cytosol] -> atorvastatin-acid [extracellular space] | several | - | - | -
transport of D-Glucuronate atorvastatin-acyl-glucuronide / G2 | atorvastatin-acyl-glucuronide / G2 [extracellular space] -> atorvastatin-acyl-glucuronide / G2 [cytosol] | several | - | 1105271.3.1939_58.peg | -
transport of D-Glucuronate atorvastatin-ether-glucuronide -G1 | atorvastatin-ether-glucuronide -G1 [extracellular space] -> atorvastatin-ether-glucuronide -G1 [cytosol] | several | - | 1105271.3.1939_58.peg | -
transport of D-Glucuronate atorvastatin-lactone-ether-glucuronide / G3 | atorvastatin-lactone-ether-glucuronide / G3 [extracellular space] -> atorvastatin-lactone-ether-glucuronide / G3 [cytosol] | several | - | 1105271.3.1939_58.peg | -
beta-glucuronidase reaction product export atorvastatin-lactone | atorvastatin-lactone [cytosol] -> atorvastatin-lactone [extracellular space] | several | - | - | -
transport of D-Glucuronate Bis-(P-Hydroxy-Phenyl)-Pyridyl-2-Methane Glucuronide | Bis-(P-Hydroxy-Phenyl)-Pyridyl-2-Methane Glucuronide [extracellular space] -> Bis-(P-Hydroxy-Phenyl)-Pyridyl-2-Methane Glucuronide [cytosol] | several | - | 1105271.3.1939_58.peg | -
beta-glucuronidase reaction product export (Bis-(P-Hydroxyphenyl)-Pyridyl-2-Methane | (Bis-(P-Hydroxyphenyl)-Pyridyl-2-Methane [cytosol] -> (Bis-(P-Hydroxyphenyl)-Pyridyl-2-Methane [extracellular space] | several | - | - | -
beta-glucuronidase reaction product export BILR 355 | BILR 355 [cytosol] -> BILR 355 [extracellular space] | several | - | - | -
transport of D-Glucuronate BILR M10 | BILR M10 [extracellular space] -> BILR M10 [cytosol] | several | - | 1105271.3.1939_58.peg | -
transport of D-Glucuronate BILR M12 | BILR M12 [extracellular space] -> BILR M12 [cytosol] | several | - | 1105271.3.1939_58.peg | -
beta-glucuronidase reaction product export BILR M14 | BILR M14 [cytosol] -> BILR M14 [extracellular space] | several | - | - | -
transport of D-Glucuronate BILR M15 | BILR M15 [extracellular space] -> BILR M15 [cytosol] | several | - | 1105271.3.1939_58.peg | -
transport of D-Glucuronate BILR M16 | BILR M16 [extracellular space] -> BILR M16 [cytosol] | several | - | 1105271.3.1939_58.peg | -
beta-glucuronidase reaction product export BILR M7 | BILR M7 [cytosol] -> BILR M7 [extracellular space] | several | - | - | -
transport of D-Glucuronate Bosentan Glucuronide | Bosentan Glucuronide [extracellular space] -> Bosentan Glucuronide [cytosol] | several | - | 1105271.3.1939_58.peg | -
beta-glucuronidase reaction product export Bosentan | Bosentan [cytosol] -> Bosentan [extracellular space] | several | - | - | -
Biotin transport via ABC system | ATP [cytosol] + Biotin [extracellular space] + H2O [cytosol] -> ADP [cytosol] + Biotin [cytosol] + H+ [cytosol] + phosphate [cytosol] | several | - | 1105271.3.1168_16.peg | -
transport of D-Glucuronate Benzoic acid glucuronide | Benzoic Acid Glucuronide [extracellular space] -> Benzoic Acid Glucuronide [cytosol] | several | - | 1105271.3.1939_58.peg | -
beta-glucuronidase reaction product export Benzoate | benzoate [cytosol] -> benzoate [extracellular space] | several | - | - | -
Transport of D-Glucuronate (in),S-carboxy ibuprofen glucuronide | S-carboxy ibuprofen glucuronide [extracellular space] -> S-carboxy ibuprofen glucuronide [cytosol] | several | - | 1105271.3.1939_58.peg | -
beta-glucuronidase reaction product export,S-carboxy ibuprofen | S-carboxy ibuprofen [cytosol] -> S-carboxy ibuprofen [extracellular space] | several | - | - | -
Calcium transport via proton antiport, irreversible | calcium(2+) [extracellular space] + H+ [cytosol] -> calcium(2+) [cytosol] + H+ [extracellular space] | several | - | - | -
transport of D-Glucuronate Carbamazepine Glucuronide | Carbamazepine Glucuronide [extracellular space] -> Carbamazepine Glucuronide [cytosol] | several | - | 1105271.3.1939_58.peg | -
beta-glucuronidase reaction product export Carbamazepine | Carbamazepine [cytosol] -> Carbamazepine [extracellular space] | several | - | - | -
transport of D-Glucuronate CD6168 Glucuronide | CD6168 Glucuronide [extracellular space] -> CD6168 Glucuronide [cytosol] | several | - | 1105271.3.1939_58.peg | -
beta-glucuronidase reaction product export CD6168 | CD6168 [cytosol] -> CD6168 [extracellular space] | several | - | - | -
cellobiose transport via PEPPyr PTS | cellobiose [extracellular space] + Phosphoenolpyruvate [cytosol] -> 6-Phospho-beta-D-glucosyl-(1,4)-D-glucose [cytosol] + Pyruvate [cytosol] | several | - | (SAG0080_RS114855 and SAG0080_RS114845) or SAG0080_RS114850 | -
L-cysteinylglycine transport via ABC system | ATP [cytosol] + L-cysteinylglycine [extracellular space] + H2O [cytosol] -> ADP [cytosol] + L-cysteinylglycine [cytosol] + H+ [cytosol] + phosphate [cytosol] | several | - | SAG0080_RS120245 or (SAG0080_RS120235 or SAG0080_RS118465) or (SAG0080_RS120240 or SAG0080_RS118470) or (SAG0080_RS111335 or SAG0080_RS120225) | -
transport of D-Glucuronate Chloramphenicol 3-Glucuronide | Chloramphenicol 3-Glucuronide [extracellular space] -> Chloramphenicol 3-Glucuronide [cytosol] | several | - | 1105271.3.1939_58.peg | -
choline transport via ABC system | ATP [cytosol] + Choline [extracellular space] + H2O [cytosol] -> ADP [cytosol] + Choline [cytosol] + H+ [cytosol] + phosphate [cytosol] | several | - | SAG0080_RS115845 and SAG0080_RS115850 and SAG0080_RS115855 and SAG0080_RS115840 | -
Choline ABC transport | ATP [cytosol] + Choline sulfate [extracellular space] + H2O [cytosol] -> ADP [cytosol] + Choline sulfate [cytosol] + H+ [cytosol] + phosphate [cytosol] | several | - | SAG0080_RS115840 and SAG0080_RS115855 and SAG0080_RS115845 and SAG0080_RS115850 | -
transport of D-Glucuronate Carboxycelecoxib Glucuronide | Carboxycelecoxib Glucuronide [extracellular space] -> Carboxycelecoxib Glucuronide [cytosol] | several | - | 1105271.3.1939_58.peg | -
beta-glucuronidase reaction product export Carboxycelecoxib | Carboxycelecoxib [cytosol] -> Carboxycelecoxib [extracellular space] | several | - | - | -
transport of D-Glucuronate Celecoxib Glucuronide | Celecoxib Glucuronide [extracellular space] -> Celecoxib Glucuronide [cytosol] | several | - | 1105271.3.1939_58.peg | -
beta-glucuronidase reaction product export Celecoxib | Celecoxib [cytosol] -> Celecoxib [extracellular space] | several | - | - | -
beta-glucuronidase reaction product export Clopidogrel Carboxylic Acid | Clopidogrel Carboxylic Acid [cytosol] -> Clopidogrel Carboxylic Acid [extracellular space] | several | - | - | -
transport of D-Glucuronate Clopidogrel Acyl-Beta-D-Glucuronide | Clopidogrel Acyl-Beta-D-Glucuronide [extracellular space] -> Clopidogrel Acyl-Beta-D-Glucuronide [cytosol] | several | - | 1105271.3.1939_58.peg | -
CO2 Transporter via Diffusion | CO2 [extracellular space] <-> CO2 [cytosol] | several | - | - | -
cobalt transport in/out via permease (no H+) | Co2+ [cytosol] <-> Co2+ [extracellular space] | several | - | SAG0080_RS112570 or SAG0080_RS117620 or SAG0080_RS115330 | -
L-carnitine transport via ABC system | ATP [cytosol] + L-Carnitine [extracellular space] + H2O [cytosol] -> ADP [cytosol] + L-Carnitine [cytosol] + H+ [cytosol] + phosphate [cytosol] | several | - | SAG0080_RS115855 and SAG0080_RS115840 and SAG0080_RS115845 and SAG0080_RS115850 | -
beta-glucuronidase reaction product export cerivastatin-M1 | cerivastatin-M1 [cytosol] -> cerivastatin-M1 [extracellular space] | several | - | - | -
beta-glucuronidase reaction product export cerivastatin-M23 | cerivastatin-M23 [cytosol] -> cerivastatin-M23 [extracellular space] | several | - | - | -
Crotono-betaine ABC transport | ATP [cytosol] + crotonobetaine [extracellular space] + H2O [cytosol] -> ADP [cytosol] + crotonobetaine [cytosol] + H+ [cytosol] + phosphate [cytosol] | several | - | SAG0080_RS117120 and SAG0080_RS117125 and SAG0080_RS117125 | -
transport of D-Glucuronate cerivastatin-M1-glucuronide | cerivastatin-M1-glucuronide [extracellular space] -> cerivastatin-M1-glucuronide [cytosol] | several | - | 1105271.3.1939_58.peg | -
transport of D-Glucuronate cerivastatin-M23-glucuronide | cerivastatin-M23-glucuronide [extracellular space] -> cerivastatin-M23-glucuronide [cytosol] | several | - | 1105271.3.1939_58.peg | -
L-cysteine transport via ABC system | ATP [cytosol] + L-cysteine [extracellular space] + H2O [cytosol] -> ADP [cytosol] + L-cysteine [cytosol] + H+ [cytosol] + phosphate [cytosol] | several | 3.6.3.21 | 1105271.3.1324_20.peg or 1105271.3.1325_19.peg or 1105271.3.646_19.peg | -
transport of D-Glucuronate Deaminated Amiodarone Glucuronide (M14) | Deaminated Amiodarone Glucuronide (M14) [extracellular space] -> Deaminated Amiodarone Glucuronide (M14) [cytosol] | several | - | 1105271.3.1939_58.peg | -
beta-glucuronidase reaction product export Deaminated Amiodarone (M5) | Deaminated Amiodarone (M5) [cytosol] -> Deaminated Amiodarone (M5) [extracellular space] | several | - | - | -
diacetyl transport out via proton antiport | Diacetyl [cytosol] + H+ [extracellular space] -> Diacetyl [extracellular space] + H+ [cytosol] | several | - | - | -
M-diaminopimelic acid ABC transport | meso-2,6-Diaminoheptanedioate [extracellular space] + ATP [cytosol] + H2O [cytosol] -> meso-2,6-Diaminoheptanedioate [cytosol] + ADP [cytosol] + H+ [cytosol] + phosphate [cytosol] | several | - | - | -
transport of D-Glucuronate Diclofenac Acyl Glucuronide | Diclofenac Acyl Glucuronide [extracellular space] -> Diclofenac Acyl Glucuronide [cytosol] | several | - | 1105271.3.1939_58.peg | -